filtered-Reactions.tbl (DriesClose/Validation-PaRMMoSaHN): ubiquinol-9 biosynthesis (eukaryotic)
Organism: an organism or community that the file does not name
4 reactions and 1 gene.

1. rxn03391, EC 2.1.1.201
   S-Adenosyl-L-methionine + 2-Hexaprenyl-6-methoxy-1,4-benzoquinone -> H+ + S-Adenosyl-homocysteine + 2-Hexaprenyl-3-methyl-6-methoxy-1,4-benzoquinone  (cytosol)
   Genes: EABAIN_09005

2. rxn03397_c0, EC 2.1.1.201
   S-Adenosyl-L-methionine + 2-Octaprenyl-6-methoxy-1,4-benzoquinone -> H+ + S-Adenosyl-homocysteine + 2-Octaprenyl-3-methyl-6-methoxy-1,4-benzoquinone  (cytosol)
   Genes: EABAIN_09005

3. 2-Octaprenyl-6-methoxy-benzoquinol methylase, EC 2.1.1.201
   S-Adenosyl-L-methionine + 2-Octaprenyl-6-methoxy-1,4-benzoquinol -> H+ + S-Adenosyl-homocysteine + 2-Octaprenyl3-methyl-6-methoxy- 1,4-benzoquinol  (cytosol)
   Genes: EABAIN_09005

4. R08774, EC 2.1.1.201
   S-Adenosyl-L-methionine + 2-Polyprenyl-6-methoxy-1,4-benzoquinone -> H+ + S-Adenosyl-homocysteine + 2-Polyprenyl-3-methyl-6-methoxy-1,4-benzoquinone  (cytosol)
   Genes: EABAIN_09005